Strigol biosynthesis in an organism or community that the file does not name
Subsystem of Model Exported from COBRA Toolbox (emilpaulitz/PCM), a genome-scale metabolic model of an organism or community that the file does not name. It holds 8 reactions and 4 genes.

- beta-Carotene <=> 9-cis-beta-Carotene in the chloroplast. beta-carotene 9-cis-all-trans isomerase (EC 5.2.1.14), encoded by AT1G03055.
- O2, oxygen + 9-cis-beta-Carotene <=> 9-cis-10'-Apo-beta-carotenal + beta-Ionone in the chloroplast. 9-cis-beta-carotene:O2 oxidoreductase (9',10'-cleaving) (EC 1.13.11.68), encoded by AT2G44990.
- 2 O2, oxygen + 9-cis-10'-Apo-beta-carotenal <=> Carlactone + (2E,4E,6E)-7-Hydroxy-4-methylhepta-2,4,6-trienal in the chloroplast. 9-cis-10'-apo-beta-carotenal:O2 oxidoreductase (14,15-cleaving, carlactone-forming) (EC 1.13.11.69), encoded by AT4G32810.
- Carlactone <=> (11R)-Carlactonoic acid in the chloroplast. R13560 (EC 1.14.-.-), encoded by AT2G26170.
- (11R)-Carlactonoic acid <=> 5-Deoxystrigol in the chloroplast. R13563, encoded by AT1G03055.
- 5-Deoxystrigol <=> Strigol in the chloroplast. R08990 (EC 1.14.13.-), encoded by AT1G03055.
- Strigol [chloroplast] => Strigol [cytosol]. Strigol transporter, no gene assigned.
Boundary reactions, chloroplast, leaves the system: (2E,4E,6E)-7-Hydroxy-4-methylhepta-2,4,6-trienal.